# Metabolic pathways - Parabacteroides distasonis (part 6 of 6)
KEGG pathway pdi01100
Organism: Parabacteroides distasonis (Prokaryotes > Bacteria > Bacteroidota > Parabacteroides)
Genes are placed on KEGG's reference pathway by orthology. The organism may not use every step.

Further reactions:
D-Tagatose 6-phosphate <=> D-Tagatose 1,6-bisphosphate. CTP + D-Tagatose 6-phosphate <=> CDP + D-Tagatose 1,6-bisphosphate (R03237, EC 2.7.1.11). Catalysed by 6-phosphofructokinase 1: BDI_3741.
D-Tagatose 6-phosphate <=> D-Tagatose 1,6-bisphosphate. UTP + D-Tagatose 6-phosphate <=> UDP + D-Tagatose 1,6-bisphosphate (R03238, EC 2.7.1.11). Catalysed by 6-phosphofructokinase 1: BDI_3741.
D-Tagatose 6-phosphate <=> D-Tagatose 1,6-bisphosphate. ITP + D-Tagatose 6-phosphate <=> IDP + D-Tagatose 1,6-bisphosphate (R03239, EC 2.7.1.11). Catalysed by 6-phosphofructokinase 1: BDI_3741.
myo-Inositol 4-phosphate <=> myo-Inositol. myo-Inositol 4-phosphate + H2O <=> myo-Inositol + Orthophosphate (R01186, EC 3.1.3.25). Catalysed by myo-inositol-1(or 4)-monophosphatase: BDI_2667.
Glycerone <=> Glycerone phosphate. Phosphoenolpyruvate + Glycerone <=> Pyruvate + Glycerone phosphate (R01012, EC 2.7.1.121). Catalysed by phosphoenolpyruvate---glycerone phosphotransferase subunit DhaK: BDI_0629; phosphoenolpyruvate---glycerone phosphotransferase subunit DhaL: BDI_0630.
Agmatine <=> N-Carbamoylputrescine. Agmatine + H2O <=> N-Carbamoylputrescine + Ammonia (R01416, EC 3.5.3.12). Catalysed by agmatine deiminase: BDI_1176.
N-Carbamoylputrescine <=> Putrescine. N-Carbamoylputrescine + H2O <=> Putrescine + CO2 + Ammonia (R01152, EC 3.5.1.53). Catalysed by N-carbamoylputrescine amidase: BDI_1175.
Putrescine <=> N-Acetylputrescine. Acetyl-CoA + Putrescine <=> CoA + N-Acetylputrescine (R01154, EC 2.3.1.57). Catalysed by diamine N-acetyltransferase: BDI_0429, BDI_1432.
Carboxyspermidine <=> Spermidine. Carboxyspermidine <=> Spermidine + CO2 (R09081, EC 4.1.1.96). Catalysed by carboxynorspermidine decarboxylase: BDI_0940.
Agmatine <=> N1-[(S)-3-amino-3-carboxypropyl]agmatine. N1-[(S)-3-amino-3-carboxypropyl]agmatine + NADP+ + H2O <=> Agmatine + L-Aspartate 4-semialdehyde + NADPH + H+ (R13291, EC 1.5.1.55). Catalysed by carboxyaminopropylagmatine dehydrogenase: BDI_1450.
N1-[(S)-3-amino-3-carboxypropyl]agmatine <=> N1-(3-Aminopropyl)agmatine. N1-[(S)-3-amino-3-carboxypropyl]agmatine <=> N1-(3-Aminopropyl)agmatine + CO2 (R13284, EC 4.1.1.127). Catalysed by carboxyaminopropylagmatine decarboxylase: BDI_0940.
L-Glutamate 5-semialdehyde <=> L-Glutamate. L-Glutamate 5-semialdehyde + NAD+ + H2O <=> L-Glutamate + NADH + H+ (R00245, EC 1.2.1.88). Catalysed by 1-pyrroline-5-carboxylate dehydrogenase: BDI_2252.
3'-Phosphoadenylyl sulfate <=> Adenylyl sulfate. 3'-Phosphoadenylyl sulfate + H2O <=> Adenylyl sulfate + Orthophosphate (R00508, EC 3.1.3.7). Catalysed by 3'(2'), 5'-bisphosphate nucleotidase: BDI_0792; bifunctional oligoribonuclease and PAP phosphatase NrnA: BDI_1693.
Arabinan <=> L-Arabinose. Arabinan + H2O <=> Arabinan + L-Arabinose (R01762, EC 3.2.1.55). Catalysed by alpha-L-arabinofuranosidase: BDI_1274, BDI_1564, BDI_1938.
Lactose <=> alpha-D-Glucose + D-Galactose. Lactose + H2O <=> alpha-D-Glucose + D-Galactose (R01678, EC 3.2.1.23). Catalysed by beta-galactosidase: BDI_0230, BDI_0983, BDI_1976, BDI_3103, BDI_3296.
Raffinose <=> Sucrose. Raffinose + H2O <=> D-Galactose + Sucrose (R01103, EC 3.2.1.22). Catalysed by alpha-galactosidase: BDI_0089, BDI_0447.
Melibiose <=> D-Glucose. Melibiose + H2O <=> D-Galactose + D-Glucose (R01101, EC 3.2.1.22). Catalysed by alpha-galactosidase: BDI_0089, BDI_0447.
D-Gal alpha 1->6D-Gal alpha 1->6D-Glucose <=> D-Galactose. D-Gal alpha 1->6D-Gal alpha 1->6D-Glucose + H2O <=> D-Galactose + Melibiose (R05549, EC 3.2.1.22). Catalysed by alpha-galactosidase: BDI_0089, BDI_0447.
Raffinose <=> Stachyose. Stachyose + H2O <=> Raffinose + D-Galactose (R03634, EC 3.2.1.22). Catalysed by alpha-galactosidase: BDI_0089, BDI_0447.
sn-Glycerol 3-phosphate <=> Glycerone phosphate. sn-Glycerol 3-phosphate + NAD+ <=> Glycerone phosphate + NADH + H+ (R00842, EC 1.1.1.94). Catalysed by glycerol-3-phosphate dehydrogenase (NAD(P)+): BDI_0149.
sn-Glycerol 3-phosphate <=> Glycerone phosphate. sn-Glycerol 3-phosphate + NADP+ <=> Glycerone phosphate + NADPH + H+ (R00844, EC 1.1.1.94). Catalysed by glycerol-3-phosphate dehydrogenase (NAD(P)+): BDI_0149.
sn-Glycerol 3-phosphate <=> Glycerol. ATP + Glycerol <=> ADP + sn-Glycerol 3-phosphate (R00847, EC 2.7.1.30). Catalysed by glycerol kinase: BDI_1816.
sn-Glycerol 3-phosphate <=> Glycerone phosphate. sn-Glycerol 3-phosphate + FAD <=> Glycerone phosphate + FADH2 (R00848, EC 1.1.5.3). Catalysed by glycerol-3-phosphate dehydrogenase: BDI_1817.
1-Organyl-2-lyso-sn-glycero-3-phosphocholine <=> 1-Radyl-2-acyl-sn-glycero-3-phosphocholine. 1-Radyl-2-acyl-sn-glycero-3-phosphocholine + H2O <=> 1-Organyl-2-lyso-sn-glycero-3-phosphocholine + Carboxylate (R07387, EC 3.1.1.4). Catalysed by phospholipase A1/A2: BDI_0074.
1,2-Diacyl-sn-glycerol <=> Phosphatidate. ATP + 1,2-Diacyl-sn-glycerol <=> ADP + Phosphatidate (R02240, EC 2.7.1.107). Catalysed by diacylglycerol kinase (ATP): BDI_1953.
N-Acetyl-D-glucosamine 6-phosphate <=> D-Glucosamine 6-phosphate. N-Acetyl-D-glucosamine 6-phosphate + H2O <=> D-Glucosamine 6-phosphate + Acetate (R02059, EC 3.5.1.25). Catalysed by N-acetylglucosamine-6-phosphate deacetylase: BDI_0236, BDI_0237, BDI_3152.
N-Acetyl-D-glucosamine 6-phosphate <=> N-Acetyl-D-mannosamine 6-phosphate (R02087, EC 5.1.3.9). Catalysed by N-acylglucosamine-6-phosphate 2-epimerase: BDI_1864.
N-Acetyl-D-glucosamine 6-phosphate <=> N-Acetylmuramic acid 6-phosphate. (R)-Lactate + N-Acetyl-D-glucosamine 6-phosphate <=> N-Acetylmuramic acid 6-phosphate + H2O (R08555, EC 4.2.1.126). Catalysed by N-acetylmuramic acid 6-phosphate etherase: BDI_0080.
Taurocholate <=> Cholic acid. Taurocholate + H2O <=> Cholic acid + Taurine (R02797, EC 3.5.1.24). Catalysed by choloylglycine hydrolase: BDI_1550.
Glycocholate <=> Cholic acid. Glycocholate + H2O <=> Cholic acid + Glycine (R05835, EC 3.5.1.24). Catalysed by choloylglycine hydrolase: BDI_1550.
Lactosylceramide <=> Globotriaosylceramide. H2O + Globotriaosylceramide <=> D-Galactose + Lactosylceramide (R05961, EC 3.2.1.22). Catalysed by alpha-galactosidase: BDI_0089, BDI_0447.
Globotriaosylceramide <=> Globoside. H2O + Globoside <=> N-Acetyl-D-galactosamine + Globotriaosylceramide (R05963, EC 3.2.1.52). Catalysed by hexosaminidase: BDI_0050, BDI_0665, BDI_1272, BDI_2521.
GM3 <=> GM2. GM2 + H2O <=> GM3 + N-Acetyl-D-galactosamine (R06004, EC 3.2.1.52). Catalysed by hexosaminidase: BDI_0050, BDI_0665, BDI_1272, BDI_2521.
Cardiolipin <=> Phosphatidylglycerol. 2 Phosphatidylglycerol <=> Cardiolipin + Glycerol (R07390, EC 2.7.8.-). Catalysed by cardiolipin synthase A/B: BDI_2500.
D-Glucose 6-phosphate <=> D-Glucose. ATP + D-Glucose <=> ADP + D-Glucose 6-phosphate (R00299, EC 2.7.1.1, 2.7.1.2). Catalysed by hexokinase: BDI_1250; glucokinase: BDI_1628, BDI_1749, BDI_1863, BDI_2878, BDI_3292, BDI_3589.
D-Glucose 6-phosphate <=> D-Fructose 6-phosphate (R00771, EC 5.3.1.9). Catalysed by glucose-6-phosphate isomerase: BDI_0148; glucose-6-phosphate isomerase, archaeal: BDI_3291, BDI_3293.
Lactosylceramide <=> Glucosylceramide. Lactosylceramide + H2O <=> Glucosylceramide + D-Galactose (R03355, EC 3.2.1.23). Catalysed by beta-galactosidase: BDI_0230, BDI_0983, BDI_1976, BDI_3103, BDI_3296.
Lactosylceramide sulfate <=> Gangliotriaosylceramide-II3 sulfate. Gangliotriaosylceramide-II3 sulfate + H2O <=> Lactosylceramide sulfate + N-Acetyl-D-galactosamine (R12963, EC 3.2.1.52). Catalysed by hexosaminidase: BDI_0050, BDI_0665, BDI_1272, BDI_2521.
Lactosylceramide <=> Lactosylceramide sulfate. Lactosylceramide sulfate + H2O <=> Lactosylceramide + Sulfate (R12961, EC 3.1.6.8). Catalysed by arylsulfatase A: BDI_2079, BDI_2321.
Cys-Gly <=> Glycine + L-Cysteine. Cys-Gly + H2O <=> L-Cysteine + Glycine (R00899, EC 3.4.11.2, 3.4.13.-). Catalysed by aminopeptidase N: BDI_0965; dipeptidase D: BDI_2092, BDI_2582.
R-S-Cysteinylglycine <=> S-Substituted L-cysteine. R-S-Cysteinylglycine + H2O <=> S-Substituted L-cysteine + Glycine (R04951, EC 3.4.11.2, 3.4.13.-). Catalysed by aminopeptidase N: BDI_0965; dipeptidase D: BDI_2092, BDI_2582.
Nitroalkane <=> Nitrite. Ethylnitronate + Oxygen + Reduced FMN <=> Acetaldehyde + Nitrite + FMN + H2O (R00025, EC 1.13.12.16). Catalysed by nitronate monooxygenase: BDI_2594.
4-Hydroxy-2-oxoglutarate <=> Glyoxylate. 4-Hydroxy-2-oxoglutarate <=> Pyruvate + Glyoxylate (R00470, EC 4.1.3.42). Catalysed by 2-dehydro-3-deoxyphosphogluconate aldolase / (4S)-4-hydroxy-2-oxoglutarate aldolase: BDI_3185.
L-Asparagine <=> L-Aspartate. ATP + L-Aspartate + Ammonia <=> AMP + Diphosphate + L-Asparagine (R00483, EC 6.3.1.1). Catalysed by aspartate--ammonia ligase: BDI_3717.
L-Asparagine <=> L-Aspartate. L-Asparagine + H2O <=> L-Aspartate + Ammonia (R00485, EC 3.5.1.1). Catalysed by L-asparaginase: BDI_1705; L-asparaginase / beta-aspartyl-peptidase: BDI_1755.
L-Asparagine <=> L-Aspartate. ATP + L-Aspartate + L-Glutamine + H2O <=> AMP + Diphosphate + L-Asparagine + L-Glutamate (R00578, EC 6.3.5.4). Catalysed by asparagine synthase (glutamine-hydrolysing): BDI_0324.
ITP <=> IMP. ITP + H2O <=> IMP + Diphosphate (R00720, EC 3.6.1.66). Catalysed by XTP/dITP diphosphohydrolase: BDI_3010.
ITP <=> IDP. ATP + IDP <=> ADP + ITP (R00722, EC 2.7.4.6). Catalysed by nucleoside-diphosphate kinase: BDI_1575.
D-Sorbitol <=> D-Fructose. D-Sorbitol + NAD+ <=> D-Fructose + NADH + H+ (R00875, EC 1.1.1.14). Catalysed by L-iditol 2-dehydrogenase: BDI_1350.
Dolichyl phosphate D-mannose <=> GDP-mannose + Dolichyl phosphate. GDP-mannose + Dolichyl phosphate <=> GDP + Dolichyl phosphate D-mannose (R01009, EC 2.4.1.83). Catalysed by dolichol-phosphate mannosyltransferase: BDI_1302.
D-Ribose <=> D-Ribose 5-phosphate. ATP + D-Ribose <=> ADP + D-Ribose 5-phosphate (R01051, EC 2.7.1.15). Catalysed by ribokinase: BDI_1657.
O-Acetyl-L-homoserine <=> L-Homocysteine. O-Acetyl-L-homoserine + Hydrogen sulfide <=> L-Homocysteine + Acetate (R01287, EC 2.5.1.49). Catalysed by O-acetylhomoserine (thiol)-lyase: BDI_2552, BDI_3768.
2-Oxosuccinamate <=> Oxaloacetate. 2-Oxosuccinamate + H2O <=> Oxaloacetate + Ammonia (R00348, EC 3.5.1.3). Catalysed by omega-amidase: BDI_2001.
Acyl-[acyl-carrier protein] <=> trans-2,3-Dehydroacyl-[acyl-carrier protein]. Acyl-[acyl-carrier protein] + NADP+ <=> trans-2,3-Dehydroacyl-[acyl-carrier protein] + NADPH + H+ (R01404, EC 1.3.1.10). Catalysed by enoyl-[acyl-carrier protein] reductase I: BDI_3383.
1,4-beta-D-Xylan <=> D-Xylose. D-Xylose + 1,4-beta-D-Xylan <=> 1,4-beta-D-Xylan + H2O (R01433, EC 3.2.1.37). Catalysed by xylan 1,4-beta-xylosidase: BDI_2179, glycoside hydrolase family 43 (BDI_3065).
D-Xylose <=> D-Xylulose (R01432, EC 5.3.1.5). Catalysed by xylose isomerase: BDI_0783.
Cob(I)alamin <=> Cobamide coenzyme. ATP + Cob(I)alamin <=> Triphosphate + Cobamide coenzyme (R01492, EC 2.5.1.17). Catalysed by cob(I)alamin adenosyltransferase: BDI_1239, BDI_3327.
Deoxycytidine <=> dCMP. dCMP + H2O <=> Deoxycytidine + Orthophosphate (R01664, EC 3.1.3.5). Catalysed by 5'/3'-nucleotidase: BDI_2635; 5'-nucleotidase / UDP-sugar diphosphatase: BDI_1439.
Pyridoxal <=> Pyridoxamine. Pyridoxamine + H2O + Oxygen <=> Pyridoxal + Ammonia + Hydrogen peroxide (R01710, EC 1.4.3.5). Catalysed by pyridoxamine 5'-phosphate oxidase: BDI_2095.
Pyridoxal <=> Pyridoxine. Pyridoxine + Oxygen <=> Pyridoxal + Hydrogen peroxide (R01711, EC 1.4.3.5). Catalysed by pyridoxamine 5'-phosphate oxidase: BDI_2095.
(R)-S-Lactoylglutathione <=> (R)-Lactate. (R)-S-Lactoylglutathione + H2O <=> Glutathione + (R)-Lactate (R01736, EC 3.1.2.6). Catalysed by hydroxyacylglutathione hydrolase: BDI_0468, BDI_2955.
O-Acetyl-L-homoserine <=> L-Homoserine. Acetyl-CoA + L-Homoserine <=> CoA + O-Acetyl-L-homoserine (R01776, EC 2.3.1.31). Catalysed by homoserine O-succinyltransferase/O-acetyltransferase: BDI_1490.
D-Glucosamine <=> D-Glucosamine 6-phosphate. ATP + D-Glucosamine <=> ADP + D-Glucosamine 6-phosphate (R01961, EC 2.7.1.1). Catalysed by hexokinase: BDI_1250.
O-Acetyl-L-homoserine <=> L-Homocysteine. O-Acetyl-L-homoserine + Thiosulfate + Thioredoxin + H+ <=> L-Homocysteine + Sulfite + Thioredoxin disulfide + Acetate (R02026). Catalysed by O-acetylhomoserine (thiol)-lyase: BDI_2552, BDI_3768.
(S)-Lactaldehyde <=> (S)-Lactate. (S)-Lactaldehyde + NAD+ + H2O <=> (S)-Lactate + NADH + H+ (R01446, EC 1.2.1.22). Catalysed by lactaldehyde dehydrogenase / glycolaldehyde dehydrogenase: BDI_2087.
Arachidonate <=> Phosphatidylcholine. Phosphatidylcholine + H2O <=> 1-Acyl-sn-glycero-3-phosphocholine + Arachidonate (R01317, EC 3.1.1.4). Catalysed by phospholipase A1/A2: BDI_0074.
Nicotinamide-beta-riboside <=> Nicotinamide. Nicotinamide-beta-riboside + Orthophosphate <=> Nicotinamide + alpha-D-Ribose 1-phosphate (R02294, EC 2.4.2.1). Catalysed by purine-nucleoside phosphorylase: BDI_1085.
Nicotinamide-beta-riboside <=> Nicotinamide D-ribonucleotide. Nicotinamide D-ribonucleotide + H2O <=> Nicotinamide-beta-riboside + Orthophosphate (R02323, EC 3.1.3.5). Catalysed by 5'/3'-nucleotidase: BDI_2635; 5'-nucleotidase / UDP-sugar diphosphatase: BDI_1439.
Nicotinamide D-ribonucleotide <=> NAD+. NAD+ + H2O <=> AMP + Nicotinamide D-ribonucleotide (R00103, EC 3.6.1.22). Catalysed by NAD+ diphosphatase: BDI_3476.
Nicotinamide D-ribonucleotide <=> NAD+. ATP + Nicotinamide D-ribonucleotide <=> Diphosphate + NAD+ (R00137, EC 2.7.7.18). Catalysed by nicotinate-nucleotide adenylyltransferase: BDI_0155.
Nicotinamide D-ribonucleotide <=> Nicotinate D-ribonucleotide. Nicotinamide D-ribonucleotide + H2O <=> Nicotinate D-ribonucleotide + Ammonia (R02322, EC 3.5.1.42). Catalysed by nicotinamide-nucleotide amidase: BDI_0533.
L-Rhamnose <=> L-Rhamnulose (R02437, EC 5.3.1.14). Catalysed by L-rhamnose isomerase: BDI_1322.
L-Rhamnulose <=> L-Rhamnulose 1-phosphate. ATP + L-Rhamnulose <=> ADP + L-Rhamnulose 1-phosphate (R03014, EC 2.7.1.5). Catalysed by rhamnulokinase: BDI_1323.
L-Rhamnulose 1-phosphate <=> Glycerone phosphate. L-Rhamnulose 1-phosphate <=> Glycerone phosphate + (S)-Lactaldehyde (R02263, EC 4.1.2.19). Catalysed by rhamnulose-1-phosphate aldolase: BDI_1320.
Deoxycytidine <=> Deoxyuridine. Deoxycytidine + H2O <=> Deoxyuridine + Ammonia (R02485, EC 3.5.4.5). Catalysed by cytidine deaminase: BDI_2098.
Deoxyuridine <=> dUMP. ATP + Deoxyuridine <=> ADP + dUMP (R02099, EC 2.7.1.21). Catalysed by thymidine kinase: BDI_0707.
Deoxyuridine <=> dUMP. dUMP + H2O <=> Deoxyuridine + Orthophosphate (R02102, EC 3.1.3.5). Catalysed by 5'/3'-nucleotidase: BDI_2635; 5'-nucleotidase / UDP-sugar diphosphatase: BDI_1439.
Deoxyuridine <=> Uracil. Deoxyuridine + Orthophosphate <=> Uracil + 2-Deoxy-D-ribose 1-phosphate (R02484, EC 2.4.2.3, 2.4.2.1). Catalysed by uridine phosphorylase: BDI_2117; purine-nucleoside phosphorylase: BDI_1085.
(R)-S-Lactoylglutathione <=> Methylglyoxal. (R)-S-Lactoylglutathione <=> Glutathione + Methylglyoxal (R02530, EC 4.4.1.5). Catalysed by lactoylglutathione lyase: BDI_3588.
N-Trimethyl-2-aminoethylphosphonate <=> CMP-N-trimethyl-2-aminoethylphosphonate. CTP + N-Trimethyl-2-aminoethylphosphonate <=> Diphosphate + CMP-N-trimethyl-2-aminoethylphosphonate (R02590, EC 2.7.7.15). Catalysed by choline-phosphate cytidylyltransferase: BDI_0188.
beta-D-Fructose 6-phosphate <=> alpha-D-Glucose 6-phosphate. alpha-D-Glucose 6-phosphate <=> beta-D-Fructose 6-phosphate (R02740, EC 5.3.1.9). Catalysed by glucose-6-phosphate isomerase: BDI_0148; glucose-6-phosphate isomerase, archaeal: BDI_3291, BDI_3293.
2-Deoxy-D-ribose 5-phosphate <=> D-Glyceraldehyde 3-phosphate. 2-Deoxy-D-ribose 5-phosphate <=> D-Glyceraldehyde 3-phosphate + Acetaldehyde (R01066, EC 4.1.2.4). Catalysed by deoxyribose-phosphate aldolase: BDI_2970.
2-Deoxy-D-ribose 5-phosphate <=> Deoxyribose. 2-Deoxy-D-ribose 5-phosphate + ADP <=> Deoxyribose + ATP (R02750, EC 2.7.1.15). Catalysed by ribokinase: BDI_1657.
3-Oxoacyl-[acyl-carrier protein] <=> (3R)-3-Hydroxyacyl-[acyl-carrier protein]. (3R)-3-Hydroxyacyl-[acyl-carrier protein] + NADP+ <=> 3-Oxoacyl-[acyl-carrier protein] + NADPH + H+ (R02767, EC 1.1.1.100). Catalysed by 3-oxoacyl-[acyl-carrier protein] reductase: BDI_0189, BDI_0570, BDI_1496.
(3R)-3-Hydroxyacyl-[acyl-carrier protein] <=> trans-2,3-Dehydroacyl-[acyl-carrier protein]. (3R)-3-Hydroxyacyl-[acyl-carrier protein] <=> trans-2,3-Dehydroacyl-[acyl-carrier protein] + H2O (R10208, EC 4.2.1.59). Catalysed by UDP-3-O-[3-hydroxymyristoyl] N-acetylglucosamine deacetylase / 3-hydroxyacyl-[acyl-carrier-protein] dehydratase: BDI_2105.
UDP-N-acetylmuramoyl-L-alanine <=> UDP-N-acetylmuramoyl-L-alanyl-D-glutamate. ATP + UDP-N-acetylmuramoyl-L-alanine + D-Glutamate <=> ADP + Orthophosphate + UDP-N-acetylmuramoyl-L-alanyl-D-glutamate (R02783, EC 6.3.2.9). Catalysed by UDP-N-acetylmuramoylalanine--D-glutamate ligase: BDI_2489.
UDP-N-acetylmuramoyl-L-alanyl-gamma-D-glutamyl-L-lysine <=> UDPMurNAc(oyl-L-Ala-D-gamma-Glu-L-Lys-D-Ala-D-Ala). ATP + UDP-N-acetylmuramoyl-L-alanyl-gamma-D-glutamyl-L-lysine + D-Alanyl-D-alanine <=> ADP + Orthophosphate + UDPMurNAc(oyl-L-Ala-D-gamma-Glu-L-Lys-D-Ala-D-Ala) (R04573, EC 6.3.2.10). Catalysed by Alr-MurF fusion protein: BDI_3384; UDP-N-acetylmuramoyl-tripeptide--D-alanyl-D-alanine ligase: BDI_3366.
UDPMurNAc(oyl-L-Ala-D-gamma-Glu-L-Lys-D-Ala-D-Ala) <=> MurAc(oyl-L-Ala-D-gamma-Glu-L-Lys-D-Ala-D-Ala)-diphospho-undecaprenol. UDPMurNAc(oyl-L-Ala-D-gamma-Glu-L-Lys-D-Ala-D-Ala) + di-trans,poly-cis-Undecaprenyl phosphate <=> UMP + MurAc(oyl-L-Ala-D-gamma-Glu-L-Lys-D-Ala-D-Ala)-diphospho-undecaprenol (R05629, EC 2.7.8.13). Catalysed by phospho-N-acetylmuramoyl-pentapeptide-transferase: BDI_2490.
MurAc(oyl-L-Ala-D-gamma-Glu-L-Lys-D-Ala-D-Ala)-diphospho-undecaprenol <=> Undecaprenyl-diphospho-N-acetylmuramoyl-(N-acetylglucosamine)-L-alanyl-gamma-D-glutamyl-L-lysyl-D-alanyl-D-alanine. MurAc(oyl-L-Ala-D-gamma-Glu-L-Lys-D-Ala-D-Ala)-diphospho-undecaprenol + UDP-N-acetyl-alpha-D-glucosamine <=> Undecaprenyl-diphospho-N-acetylmuramoyl-(N-acetylglucosamine)-L-alanyl-gamma-D-glutamyl-L-lysyl-D-alanyl-D-alanine + UDP (R05662, EC 2.4.1.227). Catalysed by UDP-N-acetylglucosamine--N-acetylmuramyl-(pentapeptide) pyrophosphoryl-undecaprenol N-acetylglucosamine transferase: BDI_2487.
XTP <=> Xanthosine 5'-phosphate. XTP + H2O <=> Xanthosine 5'-phosphate + Diphosphate (R02720, EC 3.6.1.66). Catalysed by XTP/dITP diphosphohydrolase: BDI_3010.
Pantetheine <=> Pantetheine 4'-phosphate. ATP + Pantetheine <=> ADP + Pantetheine 4'-phosphate (R02971, EC 2.7.1.33). Catalysed by type III pantothenate kinase: BDI_0179; type II pantothenate kinase: BDI_2301.
UDP-N-acetylmuramoyl-L-alanine <=> UDP-N-acetylmuramate. ATP + UDP-N-acetylmuramate + L-Alanine <=> ADP + Orthophosphate + UDP-N-acetylmuramoyl-L-alanine (R03193, EC 6.3.2.8). Catalysed by UDP-N-acetylmuramate--alanine ligase: BDI_2486.
2-Carboxy-2,5-dihydro-5-oxofuran-2-acetate <=> 2-Oxo-2,3-dihydrofuran-5-acetate. 2-Carboxy-2,5-dihydro-5-oxofuran-2-acetate <=> 2-Oxo-2,3-dihydrofuran-5-acetate + CO2 (R03470, EC 4.1.1.44). Catalysed by 4-carboxymuconolactone decarboxylase: BDI_0712.
2',3'-Cyclic AMP <=> 3'-AMP. 2',3'-Cyclic AMP + H2O <=> 3'-AMP (R03537, EC 3.1.4.16). Catalysed by 2',3'-cyclic-nucleotide 2'-phosphodiesterase / 3'-nucleotidase: BDI_1795.
3'-AMP <=> Adenosine. 3'-AMP + H2O <=> Adenosine + Orthophosphate (R01562, EC 3.1.3.6). Catalysed by 2',3'-cyclic-nucleotide 2'-phosphodiesterase / 3'-nucleotidase: BDI_1795; 5'/3'-nucleotidase: BDI_2635.
2',3'-Cyclic UMP <=> 3'-UMP. 2',3'-Cyclic UMP + H2O <=> 3'-UMP (R03538, EC 3.1.4.16). Catalysed by 2',3'-cyclic-nucleotide 2'-phosphodiesterase / 3'-nucleotidase: BDI_1795.
3'-UMP <=> Uridine. 3'-UMP + H2O <=> Uridine + Orthophosphate (R01877, EC 3.1.3.6). Catalysed by 2',3'-cyclic-nucleotide 2'-phosphodiesterase / 3'-nucleotidase: BDI_1795; 5'/3'-nucleotidase: BDI_2635.
Carbamate <=> Carbamoyl phosphate. ATP + Carbamate <=> ADP + Carbamoyl phosphate (R01395, EC 6.3.5.5). Catalysed by carbamoyl-phosphate synthase large subunit: BDI_0431, BDI_0580, BDI_3425, BDI_3619; carbamoyl-phosphate synthase small subunit: BDI_0579.
D-Allose 6-phosphate <=> D-Allulose 6-phosphate (R09030, EC 5.3.1.6). Catalysed by ribose 5-phosphate isomerase B: BDI_1669.
L-Selenocysteine <=> L-Alanine + Hydrogen selenide. L-Selenocysteine + Reduced acceptor <=> Hydrogen selenide + L-Alanine + Acceptor (R03599, EC 4.4.1.16). Catalysed by cysteine desulfurase / selenocysteine lyase: BDI_3543.
Linoleate <=> Phosphatidylcholine. Phosphatidylcholine + H2O <=> 1-Acyl-sn-glycero-3-phosphocholine + Linoleate (R07064, EC 3.1.1.4). Catalysed by phospholipase A1/A2: BDI_0074.
Glutaminyl-tRNA <=> L-Glutamine. ATP + L-Glutamine + tRNA(Gln) <=> AMP + Diphosphate + Glutaminyl-tRNA (R03652, EC 6.1.1.18). Catalysed by glutaminyl-tRNA synthetase: BDI_1388.
2',3'-Cyclic CMP <=> 3'-CMP. 2',3'-Cyclic CMP + H2O <=> 3'-CMP (R03929, EC 3.1.4.16). Catalysed by 2',3'-cyclic-nucleotide 2'-phosphodiesterase / 3'-nucleotidase: BDI_1795.
3'-CMP <=> Cytidine. 3'-CMP + H2O <=> Cytidine + Orthophosphate (R02370, EC 3.1.3.6). Catalysed by 2',3'-cyclic-nucleotide 2'-phosphodiesterase / 3'-nucleotidase: BDI_1795; 5'/3'-nucleotidase: BDI_2635.
2-Aminoethylphosphonate <=> Phosphonoacetaldehyde. 2-Aminoethylphosphonate + Pyruvate <=> Phosphonoacetaldehyde + L-Alanine (R04152, EC 2.6.1.37). Catalysed by 2-aminoethylphosphonate-pyruvate transaminase: BDI_2851.
Globoside <=> alpha-D-Galactosyl-(1->4)-beta-D-galactosyl-(1->4)-beta-D-glucosyl-(1<->1)-ceramide. alpha-D-Galactosyl-(1->4)-beta-D-galactosyl-(1->4)-beta-D-glucosyl-(1<->1)-ceramide + N-Acetyl-D-galactosamine <=> Globoside + H2O (R04184, EC 3.2.1.52). Catalysed by hexosaminidase: BDI_0050, BDI_0665, BDI_1272, BDI_2521.
alpha-D-Galactosyl-(1->4)-beta-D-galactosyl-(1->4)-beta-D-glucosyl-(1<->1)-ceramide <=> Lactosylceramide. alpha-D-Galactosyl-(1->4)-beta-D-galactosyl-(1->4)-beta-D-glucosyl-(1<->1)-ceramide + H2O <=> D-Galactose + Lactosylceramide (R03618, EC 3.2.1.22). Catalysed by alpha-galactosidase: BDI_0089, BDI_0447.
N-Acetyl-D-galactosaminyl-(N-acetylneuraminyl)-D-galactosyl-D-glucosylceramide <=> GM3. N-Acetyl-D-galactosaminyl-(N-acetylneuraminyl)-D-galactosyl-D-glucosylceramide + H2O <=> GM3 + N-Acetyl-D-galactosamine (R04586, EC 3.2.1.52). Catalysed by hexosaminidase: BDI_0050, BDI_0665, BDI_1272, BDI_2521.
GM3 <=> Lactosylceramide. Lactosylceramide + N-Acetylneuraminate <=> GM3 + H2O (R03491, EC 3.2.1.18). Catalysed by sialidase-1: BDI_2946.
L-Selenocystathionine <=> Selenohomocysteine. L-Selenocystathionine + H2O <=> Selenohomocysteine + Ammonia + Pyruvate (R04941, EC 4.4.1.13). Catalysed by cysteine-S-conjugate beta-lyase: BDI_0982, BDI_2080.
Selenohomocysteine <=> L-Selenomethionine. Selenohomocysteine + 5-Methyltetrahydropteroyltri-L-glutamate <=> L-Selenomethionine + Tetrahydropteroyltri-L-glutamate (R09365, EC 2.1.1.13). Catalysed by 5-methyltetrahydrofolate--homocysteine methyltransferase: BDI_0415.
L-Selenomethionine <=> Selenomethionyl-tRNA(Met). ATP + L-Selenomethionine + tRNA(Met) <=> AMP + Diphosphate + Selenomethionyl-tRNA(Met) (R04773, EC 6.1.1.10). Catalysed by methionyl-tRNA synthetase: BDI_2791.
GA2 <=> Lactosylceramide. GA2 + H2O <=> Lactosylceramide + N-Acetyl-D-galactosamine (R03492, EC 3.2.1.52). Catalysed by hexosaminidase: BDI_0050, BDI_0665, BDI_1272, BDI_2521.
2',3'-Cyclic GMP <=> Guanosine 3'-phosphate. 2',3'-Cyclic GMP + H2O <=> Guanosine 3'-phosphate (R05135, EC 3.1.4.16). Catalysed by 2',3'-cyclic-nucleotide 2'-phosphodiesterase / 3'-nucleotidase: BDI_1795.
Guanosine 3'-phosphate <=> Guanosine. Guanosine 3'-phosphate + H2O <=> Guanosine + Orthophosphate (R02148, EC 3.1.3.6). Catalysed by 2',3'-cyclic-nucleotide 2'-phosphodiesterase / 3'-nucleotidase: BDI_1795; 5'/3'-nucleotidase: BDI_2635.
L-Allothreonine <=> Glycine. L-Allothreonine <=> Glycine + Acetaldehyde (R06171, EC 4.1.2.48). Catalysed by threonine aldolase: BDI_1505.
1-(1-Alkenyl)-sn-glycero-3-phosphoethanolamine <=> O-1-Alk-1-enyl-2-acyl-sn-glycero-3-phosphoethanolamine. O-1-Alk-1-enyl-2-acyl-sn-glycero-3-phosphoethanolamine + H2O <=> 1-(1-Alkenyl)-sn-glycero-3-phosphoethanolamine + Carboxylate (R07379, EC 3.1.1.4). Catalysed by phospholipase A1/A2: BDI_0074.
(R)-Lipoate <=> Lipoyl-AMP. ATP + (R)-Lipoate <=> Diphosphate + Lipoyl-AMP (R07770, EC 6.3.1.20). Catalysed by lipoate---protein ligase: BDI_0689.
1D-chiro-Inositol <=> 1-Keto-D-chiro-inositol. 1D-chiro-Inositol + NAD+ <=> 1-Keto-D-chiro-inositol + NADH + H+ (R09951, EC 1.1.1.369). Catalysed by myo-inositol 2-dehydrogenase / D-chiro-inositol 1-dehydrogenase: BDI_1154.
1-Keto-D-chiro-inositol <=> 2,4,6/3,5-Pentahydroxycyclohexanone (R09952, EC 5.3.99.11). Catalysed by 2-keto-myo-inositol isomerase: BDI_2741.
scyllo-Inositol <=> 2,4,6/3,5-Pentahydroxycyclohexanone. scyllo-Inositol + NADP+ <=> 2,4,6/3,5-Pentahydroxycyclohexanone + NADPH + H+ (R09954, EC 1.1.1.-). Catalysed by scyllo-inositol 2-dehydrogenase (NADP+): BDI_0314.
Linamarin <=> Acetone cyanohydrin. Linamarin + H2O <=> Acetone cyanohydrin + beta-D-Glucose (R10040, EC 3.2.1.21). Catalysed by beta-glucosidase: BDI_0369, BDI_1208, BDI_2428, BDI_3067, BDI_3068, BDI_3104.
Propan-2-ol <=> Acetone. Propan-2-ol + NAD+ <=> Acetone + NADH + H+ (R10703, EC 1.1.1.-). Catalysed by alcohol dehydrogenase: BDI_2170.
(S)-2-Aminobutanoate <=> 2-Oxobutanoate. (S)-2-Aminobutanoate + 2-Oxoglutarate <=> 2-Oxobutanoate + L-Glutamate (R10991, EC 2.6.1.42). Catalysed by branched-chain amino acid aminotransferase: BDI_1775.
(R)-Lipoate <=> Enzyme N6-(lipoyl)lysine. ATP + (R)-Lipoate + [Lipoyl-carrier protein]-L-lysine <=> Protein N6-(lipoyl)lysine + AMP + Diphosphate (R11143, EC 6.3.1.20). Catalysed by lipoate---protein ligase: BDI_0689.
Isomaltose <=> D-Glucose. Isomaltose + H2O <=> alpha-D-Glucose + D-Glucose (R01718, EC 3.2.1.10). Catalysed by oligo-1,6-glucosidase: BDI_0930.
H. pylori KDO2-lipid IVA <=> Stearoyl-KDO2-lipid IVA. Octadecanoyl-[acyl-carrier protein] + H. pylori KDO2-lipid IVA <=> Stearoyl-KDO2-lipid IVA + Acyl-carrier protein (R12193, EC 2.3.1.-). Catalysed by Kdo2-lipid IVA lauroyltransferase/acyltransferase: BDI_0047.
(R)-Lipoate <=> Lipoylprotein. ATP + (R)-Lipoate + Glycine cleavage system H <=> Lipoylprotein + AMP + Diphosphate (R12433, EC 6.3.1.20). Catalysed by lipoate---protein ligase: BDI_0689.
Dihydrolipoate <=> Dihydrolipoyl-AMP. ATP + Dihydrolipoate <=> Dihydrolipoyl-AMP + Diphosphate (R12434). Catalysed by lipoate---protein ligase: BDI_0689.
Daidzin <=> Daidzein. Daidzin + H2O <=> Daidzein + beta-D-Glucose (R13051, EC 3.2.1.21). Catalysed by beta-glucosidase: BDI_0369, BDI_1208, BDI_2428, BDI_3067, BDI_3068, BDI_3104.
Acyl-[acyl-carrier protein] + Malonyl-[acyl-carrier protein] <=> 3-Oxoacyl-[acyl-carrier protein] + CO2 + Acyl-carrier protein (R02768, EC 2.3.1.179). Catalysed by 3-oxoacyl-[acyl-carrier-protein] synthase II: BDI_2827.

Other genes on the map:
BDI_0268: ATP synthase A subunit [K02108]
BDI_0266: ATP synthase B subunit [K02109]
BDI_0267: putative ATP synthase C subunit [K02110]
BDI_0264: ATP synthase alpha chain [K02111; EC 7.1.2.2, 7.2.2.1]
BDI_0271: ATP synthase beta chain [K02112; EC 7.1.2.2, 7.2.2.1]
BDI_0265: ATP synthase delta chain [K02113]
BDI_0270: ATP synthase epsilon chain [K02114]
BDI_0263: ATP synthase gamma chain [K02115]
BDI_0827: V-type ATPase, subunit A [K02117; EC 7.1.2.2, 7.2.2.1]
BDI_0828: V-type ATP synthase subunit B [K02118]
BDI_0829: V-type ATPase, subunit D [K02120]
BDI_0825: ATP synthase subunit E [K02121]
BDI_0830: V-type ATPase, subunit I [K02123]
BDI_0831: V-type ATPase, subunit K [K02124]
BDI_0238: glucosamine-6-phosphate isomerase [K02564; EC 3.5.99.6]
BDI_3568: glucosamine-6-phosphate isomerase [K02564; EC 3.5.99.6]
BDI_2492: penicillin-binding protein [K03587; EC 3.4.16.4]
BDI_0528: glycosyltransferase family 51, candidate monofunctional monofunctional peptidoglycan glycosyltransferase [K03814; EC 2.4.99.28]
BDI_0054: putative NADH dehydrogenase [K03885; EC 1.6.5.9]
BDI_1818: glycosyltransferase family 51, candidate bifunctional family GT51 beta-glycosyltransferase/PBP transpeptidase [K05366; EC 2.4.99.28, 3.4.16.4]
BDI_0932: glycosyltransferase family 51, candidate bifunctional family GT51 beta-glycosyltransferase/PBP transpeptidase [K05367; EC 2.4.99.28]
BDI_1881: penicillin-binding protein 2 [K05515; EC 3.4.16.4]
BDI_3358: D-alanyl-D-alanine carboxypeptidase [K07259; EC 3.4.16.4, 3.4.21.-]
BDI_2645: hypothetical protein [K16937; EC 1.8.5.2]
BDI_3083: ceramide reductase [K28561; EC 1.-.-.-]

Modules complete in this genome:
Lysine biosynthesis, DAP dehydrogenase pathway, aspartate => lysine (M00526)
Lysine biosynthesis, DAP aminotransferase pathway, aspartate => lysine (M00527)
Valine/isoleucine biosynthesis, pyruvate => valine / 2-oxobutanoate => isoleucine (M00019)
Serine biosynthesis, glycerate-3P => serine (M00020)
Cysteine biosynthesis, serine => cysteine (M00021)
Tryptophan biosynthesis, chorismate => tryptophan (M00023)
Riboflavin biosynthesis, plants and bacteria, GTP => riboflavin/FMN/FAD (M00125)
Tetrahydrofolate biosynthesis, GTP => THF (M00126)
Histidine biosynthesis, PRPP => histidine (M00026)
Adenine ribonucleotide biosynthesis, IMP => ADP,ATP (M00049)
Guanine ribonucleotide biosynthesis, IMP => GDP,GTP (M00050)
De novo pyrimidine biosynthesis, glutamine (+ PRPP) => UMP (M00051)
Pyrimidine ribonucleotide biosynthesis, UMP => UDP/UTP,CDP/CTP (M00052)
beta-Oxidation, acyl-CoA synthesis (M00086)
CMP-KDO biosynthesis, ribulose-5P => CMP-KDO (M00063)
C1-unit interconversion, prokaryotes (M00140)
Histidine degradation, histidine => N-formiminoglutamate => glutamate (M00045)
Citrate cycle, first carbon oxidation, oxaloacetate => 2-oxoglutarate (M00010)
Glycolysis, core module involving three-carbon compounds (M00002)
Gluconeogenesis, oxaloacetate => fructose-6P (M00003)
Pentose phosphate pathway (Pentose phosphate cycle) (M00004)
PRPP biosynthesis, ribose-5P => PRPP (M00005)
Pentose phosphate pathway, oxidative phase, glucose-6P => ribulose-5P (M00006)
Glycolysis (Embden-Meyerhof pathway), glucose => pyruvate (M00001)
NAD biosynthesis, aspartate => quinolinate => NAD (M00115)
Pantothenate biosynthesis, valine/L-aspartate => pantothenate (M00119)
Pentose phosphate pathway, non-oxidative phase, fructose-6P => ribose-5P (M00007)
Proline biosynthesis, glutamate => proline (M00015)
Coenzyme A biosynthesis, pantothenate => CoA (M00120)
Cobalamin biosynthesis, cobyrinate a,c-diamide => cobalamin (M00122)
Biotin biosynthesis, pimeloyl-ACP/CoA => biotin (M00123)
Isoleucine biosynthesis, pyruvate => 2-oxobutanoate (M00535)
Glycine cleavage system (M00621)
Isoleucine biosynthesis, threonine => 2-oxobutanoate => isoleucine (M00570)
F-type ATPase, prokaryotes and chloroplasts (M00157)
Phosphate acetyltransferase-acetate kinase pathway, acetyl-CoA => acetate (M00579)
Leucine biosynthesis, 2-oxoisovalerate => 2-oxoisocaproate (M00432)
Fatty acid biosynthesis, elongation (M00083)
Phosphatidylethanolamine (PE) biosynthesis, PA => PS => PE (M00093)
CAM (Crassulacean acid metabolism), light (M00169)
dTDP-L-Rha biosynthesis, Glc-1P => dTDP-L-Rha (M00793)
Lipoic acid biosynthesis, plants and bacteria, octanoyl-ACP => dihydrolipoyl-E2/H (M00881)
UDP-L-FucNAc biosynthesis, UDP-GlcNAc => UDP-L-FucNAc (M00923)
Proline degradation, proline => glutamate (M00970)
Proline metabolism (M00972)
Thiamine biosynthesis, archaea, AIR (+ NAD+) => TMP/TPP (M00896)
GDP-L-Fuc biosynthesis, GDP-Man => GDP-L-Fuc (M01016)
UDP-GalNAcA biosynthesis, UDP-GlcNAc => UDP-GalNAcA (M01036)
PreQ1 biosynthesis, GTP => 7-Aminomethyl-7-deazaguanine (M00988)
GDP-D-Rha4N biosynthesis, Fru-6P => GDP-D-Rha4N (M01006)
UDP-ManNAcA biosynthesis, UDP-GlcNAc => UDP-ManNAcA (M01014)
GDP-Man biosynthesis, Man => GDP-Man (M01015)
GDP-L-Fuc biosynthesis, L-Fuc => GDP-L-Fuc (M01001)
GDP-Man biosynthesis, Fru-6P => GDP-Man (M01000)
